D-Glutamine and D-glutamate metabolism in Acidimicrobium ferrooxidans (strain DSM 10331 / JCM 15462 / NBRC 103882 / ICP)
Subsystem of Path2Models BMID000000141888, a genome-scale metabolic model of Acidimicrobium ferrooxidans (strain DSM 10331 / JCM 15462 / NBRC 103882 / ICP). It holds 6 reactions and 19 genes.
The model assigns no subsystems; reactions are grouped by the KEGG pathway of their KEGG reaction, so a group may be only a fragment of its pathway. Arrows are two-way because the pipeline did not curate directions.

- H(+) + ADP + phosphate + UDP-N-acetylmuramoyl-L-alanyl-D-glutamate(4-) ⇌ UDP-N-acetylmuramoyl-L-alaninate(3-) + ATP + D-glutamate in the intracellular. UDP-N-acetylmuramoyl-L-alanine:D-glutamate ligase(ADP-forming) (EC 6.3.2.9), encoded by Afer_1247 or MetaCyc_GHMR_1271_MONOMER.
- L-glutamate ⇌ D-glutamate in the intracellular. glutamate racemase (EC 5.1.1.3), encoded by Afer_1752 or MetaCyc_GHMR_1793_MONOMER.
- H(+) + UDP-N-acetylmuramoyl-L-alaninate(3-) + ADP + phosphate ⇌ ATP + L-alanine zwitterion + UDP-N-acetyl-alpha-D-muramate in the intracellular. UDP-N-acetylmuramate:L-alanine ligase (ADP-forming) (EC 6.3.2.8), encoded by Afer_1244 or MetaCyc_GHMR_1268_MONOMER.
- H2O + L-glutamine zwitterion ⇌ NH4(+) + L-glutamate in the intracellular. L-Glutamine amidohydrolase (EC 1.4.1.13, 1.4.7.1, 3.5.1.2, 3.5.1.38, 4.3.3.6, 6.3.5.4, 6.3.5.5), encoded by Afer_0242 or Afer_0243 or Afer_1967 or MetaCyc_GHMR_740_MONOMER or MetaCyc_GHMR_1046_MONOMER or MetaCyc_GHMR_1245_MONOMER or MetaCyc_GHMR_1739_MONOMER or MetaCyc_GHMR_1740_MONOMER or MetaCyc_GHMR_2036_MONOMER.
- H2O + NAD(+) + L-glutamate ⇌ H(+) + NADH(2-) + NH4(+) + 2-oxoglutarate in the intracellular. L-glutamate:NAD+ oxidoreductase (deaminating) (EC 1.4.1.2, 1.4.1.3, 1.4.1.4), encoded by Afer_0272 or Afer_1987 or Afer_1988 or MetaCyc_GHMR_280_MONOMER.
- H2O + NADP(+) + L-glutamate ⇌ H(+) + NH4(+) + 2-oxoglutarate + NADPH in the intracellular. L-Glutamate:NADP+ oxidoreductase (deaminating) (EC 1.4.1.13, 1.4.1.2, 1.4.1.3, 1.4.1.4), encoded by Afer_0272 or Afer_1987 or Afer_1988.